Sulfur cycle - Panicum virgatum (switchgrass)
KEGG pathway pvir01320
Organism: Panicum virgatum (switchgrass) (Eukaryotes > Plants > Monocots > Grass family)
Derived from the reference map by orthology, which does not show that the pathway is active here.
Class: Pathway map

[Assimilatory sulfate reduction, plants, sulfate => H2S (module M00987, complete in this genome)]
1. Sulfate => Adenylyl sulfate. ATP + Sulfate <=> Diphosphate + Adenylyl sulfate (R00529, EC 2.7.7.4). Catalysed by 3'-phosphoadenosine 5'-phosphosulfate synthase: 120639599, 120649804, 120682070, 120690145.
2. Adenylyl sulfate => Sulfite. AMP + Sulfite + Glutathione disulfide <=> Adenylyl sulfate + 2 Glutathione (R05717, EC 1.8.4.9). Catalysed by adenylyl-sulfate reductase (glutathione): 120661463, 120689191.
3. Sulfite => Hydrogen sulfide. Hydrogen sulfide + 6 Oxidized ferredoxin + 3 H2O <=> Sulfite + 6 Reduced ferredoxin + 6 H+ (R00859, EC 1.8.7.1). Catalysed by sulfite reductase (ferredoxin): 120665002, 120698205.

[Further reactions]
Adenylyl sulfate => 3'-Phosphoadenylyl sulfate. ATP + Adenylyl sulfate <=> ADP + 3'-Phosphoadenylyl sulfate (R00509, EC 2.7.1.25). Catalysed by adenylylsulfate kinase: 120645100, 120646956, 120661751, 120684578, 120690705, 120692407; 3'-phosphoadenosine 5'-phosphosulfate synthase: 120639599, 120649804, 120682070, 120690145.
Hydrogen sulfide => L-Cysteine. O-Acetyl-L-serine + Hydrogen sulfide <=> L-Cysteine + Acetate (R00897, EC 2.5.1.47). Catalysed by cysteine synthase: 120640969, 120651289, 120655127, 120667018, 120670727, 120670728, 120676501, 120682644, 120691253, 120702619, 120702630, 120706325, 120709409; L-3-cyanoalanine synthase/ cysteine synthase: 120639762, 120682197.

[Modules complete in this genome]
Cysteine biosynthesis, serine => cysteine (M00021)
Assimilatory sulfate reduction, plants, sulfate => H2S (M00987)
